AGORA 1.03 Parabacteroides johnsonii DSM 18315: Thiamine metabolism
Organism: Parabacteroides johnsonii DSM 18315
9 reactions and 5 genes.

reaction | equation | compartment | EC | gene rule | PMID
AHMMPS: 4-amino-5-hydroxymethyl-2-methylpyrimidine synthetase | 5-amino-1-(5-phospho-D-ribosyl)imidazole + Water -> 4-Amino-5-hydroxymethyl-2-methylpyrimidine + glycolaldehyde + 0.5 O2 + hydrogenphosphate | cytosol | - | 537006.5.peg.1209 | -
HMPK1: hydroxymethylpyrimidine kinase (ATP) | 4-Amino-5-hydroxymethyl-2-methylpyrimidine + ATP -> 4-Amino-2-methyl-5-phosphomethylpyrimidine + ADP + proton | cytosol | 2.7.1.49 | 537006.5.peg.1206 | -
PMPK: phosphomethylpyrimidine kinase | 4-Amino-2-methyl-5-phosphomethylpyrimidine + ATP -> 2-Methyl-4-amino-5-hydroxymethylpyrimidine diphosphate + ADP | cytosol | 2.7.4.7 | 537006.5.peg.1206 | -
TMPPP: thiamine-phosphate diphosphorylase | 2-Methyl-4-amino-5-hydroxymethylpyrimidine diphosphate + 4-Methyl-5-(2-phosphoethyl)-thiazole + proton -> Diphosphate + Thiamin monophosphate | cytosol | 2.5.1.3 | 537006.5.peg.1208 | -
THMP: Thiamin Phosphatase | Water + Thiamin monophosphate -> hydrogenphosphate + Thiamin | cytosol | 3.1.3.2 | - | -
TMDPK: Thiamin Pyrophosphokinase (Ec 2.7.6.2) | ATP + Thiamin -> AMP + proton + Thiamine diphosphate | cytosol | 2.7.6.2 | 537006.5.peg.3561 | -
TMPK: thiamine-phosphate kinase | ATP + Thiamin monophosphate -> ADP + Thiamine diphosphate | cytosol | 2.7.4.16 | 537006.5.peg.2156 | -
AMPMS2: 4-amino-2-methyl-5-phosphomethylpyrimidine synthetase | 5-amino-1-(5-phospho-D-ribosyl)imidazole + Water + Nicotinamide adenine dinucleotide -> 4-Amino-2-methyl-5-phosphomethylpyrimidine + 2 Formate + 3 proton + Nicotinamide adenine dinucleotide - reduced | cytosol | - | 537006.5.peg.1209 | -
THZPSN: thiazole phosphate synthesis | ATP + L-cysteine + 1-deoxy-D-xylulose 5-phosphate + L-tyrosine -> 4-Hydroxy-benzyl alcohol + 4-Methyl-5-(2-phosphoethyl)-thiazole + L-alanine + AMP + carbon dioxide + Water + proton + Diphosphate | cytosol | - | - | -